model_updatedBiggDatabase (BioSystemsUM/bit-analysis): Transport
Organism: an organism or community that the file does not name
94 reactions and 49 genes.
The model file names no subsystems; reactions are grouped by the subsystem or pathway that their identifiers have in BiGG, VMH, KEGG or MetaCyc, so a group may be only a fragment of its pathway.

1. atp c+h2o c+pa180 c→adp c+h c+pi c+pa180 p
   atp c ATP C10H12N5O13P3 [cytosol] + h2o c H2O H2O [cytosol] + pa180 c 1,2-dioctadecanoyl-sn-glycerol 3-phosphate [cytosol] => pi c Phosphate [cytosol] + adp c ADP C10H12N5O10P2 [cytosol] + h c H+ [cytosol] + pa180 p 1,2-dioctadecanoyl-sn-glycerol 3-phosphate [periplasm]
   Genes: NP_215789

2. 4.0h c+o2 c+2.0pqh2 um→2.0h2o c+4.0h u+2.0pq um
   4 h c H+ [cytosol] + 2 pqh2 um Plastoquinol [thylakoid membrane] + o2 c O2 O2 [cytosol] => 4 h u H+ [thylakoid] + 2 h2o c H2O H2O [cytosol] + 2 pq um Plastoquinone [thylakoid membrane]

3. arg L c+h2o c+pq um→nh4 c+5g2oxpt c+pqh2 um
   arg L c L-Arginine [cytosol] + h2o c H2O H2O [cytosol] + pq um Plastoquinone [thylakoid membrane] => 5g2oxpt c 2-Oxoarginine [cytosol] + pqh2 um Plastoquinol [thylakoid membrane] + nh4 c Ammonium [cytosol]
   Genes: NP_217686

4. nh4 p⇌nh4 c
   nh4 p Ammonium [periplasm] <=> nh4 c Ammonium [cytosol]
   Genes: NP_217436

5. dhor S c+pq um→orot c+pqh2 um
   dhor S c (S)-Dihydroorotate [cytosol] + pq um Plastoquinone [thylakoid membrane] => pqh2 um Plastoquinol [thylakoid membrane] + orot c Orotate C5H3N2O4 [cytosol]
   Genes: NP_216655

6. h c+nadh c+pq um→nad c+pqh2 um
   h c H+ [cytosol] + nadh c Nicotinamide adenine dinucleotide - reduced [cytosol] + pq um Plastoquinone [thylakoid membrane] => nad c Nicotinamide adenine dinucleotide [cytosol] + pqh2 um Plastoquinol [thylakoid membrane]
   Genes: NP_214906 or NP_216370

7. h c+nadh c+pq cm→nad c+pqh2 cm
   h c H+ [cytosol] + nadh c Nicotinamide adenine dinucleotide - reduced [cytosol] + pq cm Plastoquinone [cytosolic membrane] => pqh2 cm Plastoquinol [cytosolic membrane] + nad c Nicotinamide adenine dinucleotide [cytosol]
   Genes: NP_214906 or NP_216370

8. 4.0h c+o2 c+2.0pqh2 cm→2.0h2o c+4.0h p+2.0pq cm
   4 h c H+ [cytosol] + 2 pqh2 cm Plastoquinol [cytosolic membrane] + o2 c O2 O2 [cytosol] => 4 h p H+ [periplasm] + 2 pq cm Plastoquinone [cytosolic membrane] + 2 h2o c H2O H2O [cytosol]

9. atp c+coa c+h p+ocdcea p→amp c+h c+odecoa c+ppi c
   ocdcea p Octadecenoate (n-C18:1) [periplasm] + h p H+ [periplasm] + atp c ATP C10H12N5O13P3 [cytosol] + coa c Coenzyme A [cytosol] => amp c AMP C10H12N5O7P [cytosol] + h c H+ [cytosol] + ppi c Diphosphate [cytosol] + odecoa c Octadecenoyl-CoA (n-C18:1CoA) [cytosol]
   Genes: NP_214633 or NP_215722 or NP_214728 or NP_218023 or NP_216266 or YP_177983 or NP_214784 or NP_216900 or NP_215574 or NP_216703 or NP_215065 or NP_218078 or NP_214680 or NP_214613 or NP_215943 or NP_217021 or NP_217605

10. h c+nadh c+pq y→nad c+pqh2 y
   h c H+ [cytosol] + nadh c Nicotinamide adenine dinucleotide - reduced [cytosol] + pq y Plastoquinone [cytochrome complex] => nad c Nicotinamide adenine dinucleotide [cytosol] + pqh2 y Plastoquinol [cytochrome complex]
   Genes: NP_214906 or NP_216370

11. 4.0h c+o2 c+2.0pqh2 y→2.0h2o c+4.0h p+2.0pq y
   4 h c H+ [cytosol] + o2 c O2 O2 [cytosol] + 2 pqh2 y Plastoquinol [cytochrome complex] => 4 h p H+ [periplasm] + 2 pq y Plastoquinone [cytochrome complex] + 2 h2o c H2O H2O [cytosol]

12. atp c+coa c+h p+hdcea p→amp c+h c+hdcoa c+ppi c
   hdcea p Hexadecenoate (n-C16:1) [periplasm] + h p H+ [periplasm] + atp c ATP C10H12N5O13P3 [cytosol] + coa c Coenzyme A [cytosol] => amp c AMP C10H12N5O7P [cytosol] + h c H+ [cytosol] + ppi c Diphosphate [cytosol] + hdcoa c Hexadecenoyl-CoA (n-C16:1CoA) [cytosol]
   Genes: NP_214633 or NP_215722 or NP_214728 or NP_218023 or NP_216266 or YP_177983 or NP_214784 or NP_216900 or NP_215574 or NP_216703 or NP_215065 or NP_218078 or NP_214680 or NP_214613 or NP_215943 or NP_217021 or NP_217605

13. 4.0h c+o2 c+2.0pqh2 u→2.0pq u+4.0h l+2.0h2o l
   4 h c H+ [cytosol] + 2 pqh2 u Plastoquinol [thylakoid] + o2 c O2 O2 [cytosol] => 4 h l H+ [lysosome] + 2 h2o l H2O H2O [lysosome] + 2 pq u Plastoquinone [thylakoid]

14. arg L c+h2o c+pq u→h c+nh3 c+pqh2 u+5g2op c
   arg L c L-Arginine [cytosol] + h2o c H2O H2O [cytosol] + pq u Plastoquinone [thylakoid] => 5g2op c 5-Guanidino-2-oxopentanoate [cytosol] + h c H+ [cytosol] + pqh2 u Plastoquinol [thylakoid] + nh3 c Ammonia [cytosol]
   Genes: NP_217686

15. h p+pi p⇌h c+pi c
   h p H+ [periplasm] + pi p Phosphate [periplasm] <=> pi c Phosphate [cytosol] + h c H+ [cytosol]
   Genes: NP_215059

16. h c+nadh c+pq u→nad c+pqh2 u
   h c H+ [cytosol] + nadh c Nicotinamide adenine dinucleotide - reduced [cytosol] + pq u Plastoquinone [thylakoid] => nad c Nicotinamide adenine dinucleotide [cytosol] + pqh2 u Plastoquinol [thylakoid]
   Genes: NP_214906 or NP_216370

17. h p+mg2 p⇌h c+mg2 c
   mg2 p Magnesium [periplasm] + h p H+ [periplasm] <=> mg2 c Magnesium [cytosol] + h c H+ [cytosol]
   Genes: NP_215755

18. h p+aso4 p⇌aso4 c+h c
   h p H+ [periplasm] + aso4 p Arsenate [periplasm] <=> h c H+ [cytosol] + aso4 c Arsenate [cytosol]
   Genes: NP_215059

19. glyc3p c+pq u→dhap c+pqh2 u
   glyc3p c Glycerol 3-phosphate [cytosol] + pq u Plastoquinone [thylakoid] => pqh2 u Plastoquinol [thylakoid] + dhap c Dihydroxyacetone phosphate [cytosol]
   Genes: NP_217819

20. glc D p+h p→glc D c+h c
   glc D p D-Glucose [periplasm] + h p H+ [periplasm] => h c H+ [cytosol] + glc D c D-Glucose [cytosol]
   Genes: NP_217848

21. atp c+coa c+h p+ttdcea p→amp c+h c+ppi c+tdecoa c
   ttdcea p Tetradecenoate (n-C14:1) [periplasm] + h p H+ [periplasm] + atp c ATP C10H12N5O13P3 [cytosol] + coa c Coenzyme A [cytosol] => amp c AMP C10H12N5O7P [cytosol] + tdecoa c Tetradecenoyl-CoA (n-C14:1CoA) [cytosol] + h c H+ [cytosol] + ppi c Diphosphate [cytosol]
   Genes: NP_214633 or NP_215722 or NP_214728 or NP_218023 or NP_216266 or YP_177983 or NP_214784 or NP_216900 or NP_215574 or NP_216703 or NP_215065 or NP_218078 or NP_214680 or NP_214613 or NP_215943 or NP_217021 or NP_217605

22. atp c+coa c+h p+ibt p→amp c+h c+ppi c+ibcoa c
   h p H+ [periplasm] + atp c ATP C10H12N5O13P3 [cytosol] + ibt p Isobutyrate [periplasm] + coa c Coenzyme A [cytosol] => amp c AMP C10H12N5O7P [cytosol] + h c H+ [cytosol] + ibcoa c Isobutyryl-CoA [cytosol] + ppi c Diphosphate [cytosol]
   Genes: NP_214633 or NP_215722 or NP_214728 or YP_177983 or NP_214784 or NP_216900 or NP_215574 or NP_215065 or NP_218078 or NP_214680 or NP_214613 or NP_215943 or NP_217021 or NP_217605

23. atp c+coa c+h p+3mb p→amp c+h c+ppi c+ivcoa c
   3mb p 3-Methylbutanoic acid [periplasm] + h p H+ [periplasm] + atp c ATP C10H12N5O13P3 [cytosol] + coa c Coenzyme A [cytosol] => amp c AMP C10H12N5O7P [cytosol] + h c H+ [cytosol] + ppi c Diphosphate [cytosol] + ivcoa c Isovaleryl-CoA [cytosol]
   Genes: NP_214633 or NP_215722 or NP_214728 or YP_177983 or NP_214784 or NP_216900 or NP_215574 or NP_215065 or NP_218078 or NP_214680 or NP_214613 or NP_215943 or NP_217021 or NP_217605

24. atp c+coa c+but p+h p→amp c+btcoa c+h c+ppi c
   h p H+ [periplasm] + but p Butyrate (n-C4:0) [periplasm] + atp c ATP C10H12N5O13P3 [cytosol] + coa c Coenzyme A [cytosol] => amp c AMP C10H12N5O7P [cytosol] + h c H+ [cytosol] + ppi c Diphosphate [cytosol] + btcoa c Butanoyl-CoA [cytosol]
   Genes: NP_214633 or NP_215722 or NP_214728 or YP_177983 or NP_214784 or NP_216900 or NP_215574 or NP_215065 or NP_218078 or NP_214680 or NP_214613 or NP_215943 or NP_217021 or NP_217605

25. atp c+coa c+h p+octa p→amp c+h c+occoa c+ppi c
   h p H+ [periplasm] + atp c ATP C10H12N5O13P3 [cytosol] + coa c Coenzyme A [cytosol] + octa p Octanoate (n-C8:0) [periplasm] => amp c AMP C10H12N5O7P [cytosol] + h c H+ [cytosol] + occoa c Octanoyl-CoA (n-C8:0CoA) [cytosol] + ppi c Diphosphate [cytosol]
   Genes: NP_214633 or NP_215722 or NP_214728 or NP_218023 or NP_216266 or YP_177983 or NP_214784 or NP_216900 or NP_215574 or NP_216703 or NP_215065 or NP_218078 or NP_214680 or NP_214613 or NP_215943 or NP_217021 or NP_217605

26. atp c+coa c+ddca p+h p→amp c+ddcacoa c+h c+ppi c
   ddca p Dodecanoate (n-C12:0) [periplasm] + h p H+ [periplasm] + atp c ATP C10H12N5O13P3 [cytosol] + coa c Coenzyme A [cytosol] => amp c AMP C10H12N5O7P [cytosol] + ddcacoa c Dodecanoyl-CoA (n-C12:0CoA) [cytosol] + h c H+ [cytosol] + ppi c Diphosphate [cytosol]
   Genes: NP_214633 or NP_215722 or NP_214728 or NP_218023 or NP_216266 or YP_177983 or NP_214784 or NP_216900 or NP_215574 or NP_216703 or NP_215065 or NP_218078 or NP_214680 or NP_214613 or NP_215943 or NP_217021 or NP_217605

27. atp c+coa c+h p+hdca p→amp c+h c+pmtcoa c+ppi c
   h p H+ [periplasm] + hdca p Hexadecanoate (n-C16:0) [periplasm] + atp c ATP C10H12N5O13P3 [cytosol] + coa c Coenzyme A [cytosol] => amp c AMP C10H12N5O7P [cytosol] + h c H+ [cytosol] + ppi c Diphosphate [cytosol] + pmtcoa c Palmitoyl-CoA (n-C16:0CoA) [cytosol]
   Genes: NP_214633 or NP_215722 or NP_214728 or NP_218023 or NP_216266 or YP_177983 or NP_214784 or NP_216900 or NP_215574 or NP_216703 or NP_215065 or NP_218078 or NP_214680 or NP_214613 or NP_215943 or NP_217021 or NP_217605

28. h p+nh4 p→h c+nh4 c
   nh4 p Ammonium [periplasm] + h p H+ [periplasm] => h c H+ [cytosol] + nh4 c Ammonium [cytosol]
   Genes: NP_217436

29. atp c+coa c+h p+pta p→amp c+h c+ppi c+ptcoa c
   pta p Pentanoate [periplasm] + h p H+ [periplasm] + atp c ATP C10H12N5O13P3 [cytosol] + coa c Coenzyme A [cytosol] => amp c AMP C10H12N5O7P [cytosol] + h c H+ [cytosol] + ppi c Diphosphate [cytosol] + ptcoa c Pentanoyl-CoA [cytosol]
   Genes: NP_214633 or NP_215722 or NP_214728 or YP_177983 or NP_214784 or NP_216900 or NP_215574 or NP_215065 or NP_218078 or NP_214680 or NP_214613 or NP_215943 or NP_217021 or NP_217605

30. atp c+coa c+h p+hxa p→amp c+h c+hxcoa c+ppi c
   hxa p Hexanoate (n-C6:0) [periplasm] + h p H+ [periplasm] + atp c ATP C10H12N5O13P3 [cytosol] + coa c Coenzyme A [cytosol] => amp c AMP C10H12N5O7P [cytosol] + h c H+ [cytosol] + hxcoa c Hexanoyl-CoA (n-C6:0CoA) [cytosol] + ppi c Diphosphate [cytosol]
   Genes: NP_214633 or NP_215722 or NP_214728 or NP_218023 or NP_216266 or YP_177983 or NP_214784 or NP_216900 or NP_215574 or NP_216703 or NP_215065 or NP_218078 or NP_214680 or NP_214613 or NP_215943 or NP_217021 or NP_217605

31. atp c+coa c+dca p+h p→amp c+dcacoa c+h c+ppi c
   dca p Decanoate (n-C10:0) [periplasm] + h p H+ [periplasm] + atp c ATP C10H12N5O13P3 [cytosol] + coa c Coenzyme A [cytosol] => amp c AMP C10H12N5O7P [cytosol] + h c H+ [cytosol] + ppi c Diphosphate [cytosol] + dcacoa c Decanoyl-CoA (n-C10:0CoA) [cytosol]
   Genes: NP_214633 or NP_215722 or NP_214728 or NP_218023 or NP_216266 or YP_177983 or NP_214784 or NP_216900 or NP_215574 or NP_216703 or NP_215065 or NP_218078 or NP_214680 or NP_214613 or NP_215943 or NP_217021 or NP_217605

32. atp c+coa c+h p+ocdca p→amp c+h c+ppi c+stcoa c
   h p H+ [periplasm] + ocdca p Octadecanoate (n-C18:0) [periplasm] + atp c ATP C10H12N5O13P3 [cytosol] + coa c Coenzyme A [cytosol] => amp c AMP C10H12N5O7P [cytosol] + h c H+ [cytosol] + ppi c Diphosphate [cytosol] + stcoa c Stearoyl-CoA (n-C18:0CoA) [cytosol]
   Genes: NP_214633 or NP_215722 or NP_214728 or NP_218023 or NP_216266 or YP_177983 or NP_214784 or NP_216900 or NP_215574 or NP_216703 or NP_215065 or NP_218078 or NP_214680 or NP_214613 or NP_215943 or NP_217021 or NP_217605

33. atp c+coa c+h p+ttdca p→amp c+h c+ppi c+tdcoa c
   ttdca p Tetradecanoate (n-C14:0) [periplasm] + h p H+ [periplasm] + atp c ATP C10H12N5O13P3 [cytosol] + coa c Coenzyme A [cytosol] => amp c AMP C10H12N5O7P [cytosol] + h c H+ [cytosol] + ppi c Diphosphate [cytosol] + tdcoa c Tetradecanoyl-CoA (n-C14:0CoA) [cytosol]
   Genes: NP_214633 or NP_215722 or NP_214728 or NP_218023 or NP_216266 or YP_177983 or NP_214784 or NP_216900 or NP_215574 or NP_216703 or NP_215065 or NP_218078 or NP_214680 or NP_214613 or NP_215943 or NP_217021 or NP_217605

34. fru p+h p→fru c+h c
   fru p D-Fructose [periplasm] + h p H+ [periplasm] => fru c D-Fructose [cytosol] + h c H+ [cytosol]
   Genes: NP_217848

35. arg L c+h2o c+pq y→h c+nh3 c+5g2op c+pqh2 y
   arg L c L-Arginine [cytosol] + pq y Plastoquinone [cytochrome complex] + h2o c H2O H2O [cytosol] => 5g2op c 5-Guanidino-2-oxopentanoate [cytosol] + h c H+ [cytosol] + nh3 c Ammonia [cytosol] + pqh2 y Plastoquinol [cytochrome complex]
   Genes: NP_217686

36. glyc3p c+pq y→dhap c+pqh2 y
   glyc3p c Glycerol 3-phosphate [cytosol] + pq y Plastoquinone [cytochrome complex] => dhap c Dihydroxyacetone phosphate [cytosol] + pqh2 y Plastoquinol [cytochrome complex]
   Genes: NP_217819

37. atp c+h2o c+pa181 c→adp c+h c+pi c+pa181 p
   pa181 c 1,2-dioctadec-11-enoyl-sn-glycerol 3-phosphate [cytosol] + atp c ATP C10H12N5O13P3 [cytosol] + h2o c H2O H2O [cytosol] => pi c Phosphate [cytosol] + adp c ADP C10H12N5O10P2 [cytosol] + h c H+ [cytosol] + pa181 p 1,2-dioctadec-11-enoyl-sn-glycerol 3-phosphate [periplasm]
   Genes: NP_215789

38. atp c+h2o c+hghhlipan c→adp c+h c+pi c+hghhlipan p
   atp c ATP C10H12N5O13P3 [cytosol] + h2o c H2O H2O [cytosol] + hghhlipan c Heptosyl-glucosyl-heptosyl-heptosyl-kdo2-lipidA (glucosediamine) [cytosol] => pi c Phosphate [cytosol] + adp c ADP C10H12N5O10P2 [cytosol] + h c H+ [cytosol] + hghhlipan p Heptosyl-glucosyl-heptosyl-heptosyl-kdo2-lipidA (glucosediamine) [periplasm]
   Genes: NP_215789

39. atp c+h2o c+pgp141 c→adp c+h c+pi c+pgp141 p
   pgp141 c Phosphatidylglycerophosphate (ditetradec-7-enoyl, n-C14:1) [cytosol] + atp c ATP C10H12N5O13P3 [cytosol] + h2o c H2O H2O [cytosol] => pi c Phosphate [cytosol] + adp c ADP C10H12N5O10P2 [cytosol] + h c H+ [cytosol] + pgp141 p Phosphatidylglycerophosphate (ditetradec-7-enoyl, n-C14:1) [periplasm]
   Genes: NP_215789

40. atp c+h2o c+pgp140 c→adp c+h c+pi c+pgp140 p
   pgp140 c Phosphatidylglycerophosphate (ditetradecanoyl, n-C14:0) [cytosol] + atp c ATP C10H12N5O13P3 [cytosol] + h2o c H2O H2O [cytosol] => pi c Phosphate [cytosol] + adp c ADP C10H12N5O10P2 [cytosol] + h c H+ [cytosol] + pgp140 p Phosphatidylglycerophosphate (ditetradecanoyl, n-C14:0) [periplasm]
   Genes: NP_215789

41. pchlld c+photon650 e→pchlld exc c
   pchlld c Protochlorophyllide [cytosol] + photon650 e Photon (640nm-660nm) [extracellular space] => pchlld exc c Excited protochlorophyllide [cytosol]
   Genes: NP_214817 or NP_214953 or NP_216779 or NP_214582

42. atp c+h2o c+zn2 c→adp c+h c+pi c+zn2 p, EC 3.6.3.5
   zn2 c Zinc [cytosol] + atp c ATP C10H12N5O13P3 [cytosol] + h2o c H2O H2O [cytosol] => pi c Phosphate [cytosol] + adp c ADP C10H12N5O10P2 [cytosol] + h c H+ [cytosol] + zn2 p Zinc [periplasm]
   Genes: NP_217787 or NP_215985 or NP_214617 or NP_214606 or NP_218260

43. pchlld c+photon430 e→pchlld exc c
   photon430 e Photon (420nm-440nm) [extracellular space] + pchlld c Protochlorophyllide [cytosol] => pchlld exc c Excited protochlorophyllide [cytosol]
   Genes: NP_214817 or NP_214953 or NP_216779 or NP_214582

44. atp c+h2o c+pa160 c→adp c+h c+pi c+pa160 p
   atp c ATP C10H12N5O13P3 [cytosol] + h2o c H2O H2O [cytosol] + pa160 c 1,2-dihexadecanoyl-sn-glycerol 3-phosphate [cytosol] => pi c Phosphate [cytosol] + adp c ADP C10H12N5O10P2 [cytosol] + h c H+ [cytosol] + pa160 p 1,2-dihexadecanoyl-sn-glycerol 3-phosphate [periplasm]
   Genes: NP_215789

45. atp c+h2o c+pgp120 c→adp c+h c+pi c+pgp120 p
   pgp120 c Phosphatidylglycerophosphate (didodecanoyl, n-C12:0) [cytosol] + atp c ATP C10H12N5O13P3 [cytosol] + h2o c H2O H2O [cytosol] => pi c Phosphate [cytosol] + adp c ADP C10H12N5O10P2 [cytosol] + h c H+ [cytosol] + pgp120 p Phosphatidylglycerophosphate (didodecanoyl, n-C12:0) [periplasm]
   Genes: NP_215789

46. no2 c+no3 p→no3 c+no2 p
   no3 p Nitrate [periplasm] + no2 c Nitrite [cytosol] => no2 p Nitrite [periplasm] + no3 c Nitrate [cytosol]
   Genes: NP_216845 or NP_214781 or NP_214775

47. atp c+h2o c+pi p→adp c+h c+2.0pi c, EC 3.6.3.27
   atp c ATP C10H12N5O13P3 [cytosol] + h2o c H2O H2O [cytosol] + pi p Phosphate [periplasm] => 2 pi c Phosphate [cytosol] + adp c ADP C10H12N5O10P2 [cytosol] + h c H+ [cytosol]

48. atp c+h2o c+kdo2lipid4 c→adp c+h c+pi c+kdo2lipid4 p
   kdo2lipid4 c KDO(2)-lipid IV(A) [cytosol] + atp c ATP C10H12N5O13P3 [cytosol] + h2o c H2O H2O [cytosol] => pi c Phosphate [cytosol] + adp c ADP C10H12N5O10P2 [cytosol] + h c H+ [cytosol] + kdo2lipid4 p KDO(2)-lipid IV(A) [periplasm]
   Genes: NP_215789

49. mg2 e⇌mg2 p
   mg2 e Magnesium [extracellular space] <=> mg2 p Magnesium [periplasm]
   Genes: NP_215755

50. atp c+h2o c+mg2 p→adp c+h c+mg2 c+pi c, EC 3.6.3.2
   mg2 p Magnesium [periplasm] + atp c ATP C10H12N5O13P3 [cytosol] + h2o c H2O H2O [cytosol] => mg2 c Magnesium [cytosol] + pi c Phosphate [cytosol] + adp c ADP C10H12N5O10P2 [cytosol] + h c H+ [cytosol]
   Genes: NP_216513 or NP_214876

51. atp c+h2o c+pa141 c→adp c+h c+pi c+pa141 p
   pa141 c 1,2-ditetradec-7-enoyl-sn-glycerol 3-phosphate [cytosol] + atp c ATP C10H12N5O13P3 [cytosol] + h2o c H2O H2O [cytosol] => pi c Phosphate [cytosol] + adp c ADP C10H12N5O10P2 [cytosol] + h c H+ [cytosol] + pa141 p 1,2-ditetradec-7-enoyl-sn-glycerol 3-phosphate [periplasm]
   Genes: NP_215789

52. atp c+h2o c+pa140 c→adp c+h c+pi c+pa140 p
   pa140 c 1,2-ditetradecanoyl-sn-glycerol 3-phosphate [cytosol] + atp c ATP C10H12N5O13P3 [cytosol] + h2o c H2O H2O [cytosol] => pi c Phosphate [cytosol] + adp c ADP C10H12N5O10P2 [cytosol] + h c H+ [cytosol] + pa140 p 1,2-ditetradecanoyl-sn-glycerol 3-phosphate [periplasm]
   Genes: NP_215789

53. atp c+h2o c+pg140 c→adp c+h c+pi c+pg140 p
   atp c ATP C10H12N5O13P3 [cytosol] + h2o c H2O H2O [cytosol] + pg140 c Phosphatidylglycerol (ditetradecanoyl, n-C14:0) [cytosol] => pi c Phosphate [cytosol] + adp c ADP C10H12N5O10P2 [cytosol] + h c H+ [cytosol] + pg140 p Phosphatidylglycerol (ditetradecanoyl, n-C14:0) [periplasm]
   Genes: NP_215789

54. atp c+h2o c+pgp161 c→adp c+h c+pi c+pgp161 p
   pgp161 c Phosphatidylglycerophosphate (dihexadec-9-enoyl, n-C16:1) [cytosol] + atp c ATP C10H12N5O13P3 [cytosol] + h2o c H2O H2O [cytosol] => pi c Phosphate [cytosol] + adp c ADP C10H12N5O10P2 [cytosol] + h c H+ [cytosol] + pgp161 p Phosphatidylglycerophosphate (dihexadec-9-enoyl, n-C16:1) [periplasm]
   Genes: NP_215789

55. atp c+h2o c+pe180 c→adp c+h c+pi c+pe180 p
   pe180 c Phosphatidylethanolamine (dioctadecanoyl, n-C18:0) [cytosol] + atp c ATP C10H12N5O13P3 [cytosol] + h2o c H2O H2O [cytosol] => pi c Phosphate [cytosol] + adp c ADP C10H12N5O10P2 [cytosol] + pe180 p Phosphatidylethanolamine (dioctadecanoyl, n-C18:0) [periplasm] + h c H+ [cytosol]
   Genes: NP_215789

56. atp c+h2o c+pe181 c→adp c+h c+pi c+pe181 p
   pe181 c Phosphatidylethanolamine (dioctadec-11-enoyl, n-C18:1) [cytosol] + atp c ATP C10H12N5O13P3 [cytosol] + h2o c H2O H2O [cytosol] => pi c Phosphate [cytosol] + adp c ADP C10H12N5O10P2 [cytosol] + h c H+ [cytosol] + pe181 p Phosphatidylethanolamine (dioctadec-11-enoyl, n-C18:1) [periplasm]
   Genes: NP_215789

57. atp c+h2o c+ps181 c→adp c+h c+pi c+ps181 p
   ps181 c Phosphatidylserine (dioctadec-11-enoyl, n-C18:1) [cytosol] + atp c ATP C10H12N5O13P3 [cytosol] + h2o c H2O H2O [cytosol] => pi c Phosphate [cytosol] + adp c ADP C10H12N5O10P2 [cytosol] + h c H+ [cytosol] + ps181 p Phosphatidylserine (dioctadec-11-enoyl, n-C18:1) [periplasm]
   Genes: NP_215789

58. atp c+h2o c+ps180 c→adp c+h c+pi c+ps180 p
   atp c ATP C10H12N5O13P3 [cytosol] + h2o c H2O H2O [cytosol] + ps180 c Phosphatidylserine (dioctadecanoyl, n-C18:0) [cytosol] => pi c Phosphate [cytosol] + adp c ADP C10H12N5O10P2 [cytosol] + ps180 p Phosphatidylserine (dioctadecanoyl, n-C18:0) [periplasm] + h c H+ [cytosol]
   Genes: NP_215789

59. atp c+h2o c+pa161 c→adp c+h c+pi c+pa161 p
   pa161 c 1,2-dihexadec-9-enoyl-sn-glycerol 3-phosphate [cytosol] + atp c ATP C10H12N5O13P3 [cytosol] + h2o c H2O H2O [cytosol] => pi c Phosphate [cytosol] + adp c ADP C10H12N5O10P2 [cytosol] + h c H+ [cytosol] + pa161 p 1,2-dihexadec-9-enoyl-sn-glycerol 3-phosphate [periplasm]
   Genes: NP_215789

60. atp c+h2o c+lipa c→adp c+h c+pi c+lipa p
   lipa c KDO(2)-lipid (A) [cytosol] + atp c ATP C10H12N5O13P3 [cytosol] + h2o c H2O H2O [cytosol] => pi c Phosphate [cytosol] + adp c ADP C10H12N5O10P2 [cytosol] + h c H+ [cytosol] + lipa p KDO(2)-lipid (A) [periplasm]
   Genes: NP_215789

61. so4 e⇌so4 p
   so4 e Sulfate [extracellular space] <=> so4 p Sulfate [periplasm]
   Genes: NP_216255

62. atp c+h2o c+so4 p→adp c+h c+pi c+so4 c, EC 3.6.3.25
   so4 p Sulfate [periplasm] + atp c ATP C10H12N5O13P3 [cytosol] + h2o c H2O H2O [cytosol] => pi c Phosphate [cytosol] + adp c ADP C10H12N5O10P2 [cytosol] + h c H+ [cytosol] + so4 c Sulfate [cytosol]

63. atp c+h2o c+ca2 p→adp c+ca2 c+h c+pi c, EC 3.6.3.8
   ca2 p Calcium [periplasm] + atp c ATP C10H12N5O13P3 [cytosol] + h2o c H2O H2O [cytosol] => pi c Phosphate [cytosol] + adp c ADP C10H12N5O10P2 [cytosol] + h c H+ [cytosol] + ca2 c Calcium [cytosol]
   Genes: NP_215423 or NP_216513

64. atp c+h2o c+pg181 c→adp c+h c+pi c+pg181 p
   pg181 c Phosphatidylglycerol (dioctadec-11-enoyl, n-C18:1) [cytosol] + atp c ATP C10H12N5O13P3 [cytosol] + h2o c H2O H2O [cytosol] => pi c Phosphate [cytosol] + adp c ADP C10H12N5O10P2 [cytosol] + h c H+ [cytosol] + pg181 p Phosphatidylglycerol (dioctadec-11-enoyl, n-C18:1) [periplasm]
   Genes: NP_215789

65. atp c+h2o c+pg180 c→adp c+h c+pi c+pg180 p
   pg180 c Phosphatidylglycerol (dioctadecanoyl, n-C18:0) [cytosol] + atp c ATP C10H12N5O13P3 [cytosol] + h2o c H2O H2O [cytosol] => pi c Phosphate [cytosol] + adp c ADP C10H12N5O10P2 [cytosol] + h c H+ [cytosol] + pg180 p Phosphatidylglycerol (dioctadecanoyl, n-C18:0) [periplasm]
   Genes: NP_215789

66. atp c+h2o c+pg160 c→adp c+h c+pi c+pg160 p
   atp c ATP C10H12N5O13P3 [cytosol] + h2o c H2O H2O [cytosol] + pg160 c Phosphatidylglycerol (dihexadecanoyl, n-C16:0) [cytosol] => pi c Phosphate [cytosol] + adp c ADP C10H12N5O10P2 [cytosol] + h c H+ [cytosol] + pg160 p Phosphatidylglycerol (dihexadecanoyl, n-C16:0) [periplasm]
   Genes: NP_215789

67. atp c+h2o c+pg161 c→adp c+h c+pi c+pg161 p
   pg161 c Phosphatidylglycerol (dihexadec-9-enoyl, n-C16:1) [cytosol] + atp c ATP C10H12N5O13P3 [cytosol] + h2o c H2O H2O [cytosol] => pi c Phosphate [cytosol] + adp c ADP C10H12N5O10P2 [cytosol] + pg161 p Phosphatidylglycerol (dihexadec-9-enoyl, n-C16:1) [periplasm] + h c H+ [cytosol]
   Genes: NP_215789

68. atp c+h2o c+ps161 c→adp c+h c+pi c+ps161 p
   ps161 c Phosphatidylserine (dihexadec-9-enoyl, n-C16:1) [cytosol] + atp c ATP C10H12N5O13P3 [cytosol] + h2o c H2O H2O [cytosol] => pi c Phosphate [cytosol] + adp c ADP C10H12N5O10P2 [cytosol] + h c H+ [cytosol] + ps161 p Phosphatidylserine (dihexadec-9-enoyl, n-C16:1) [periplasm]
   Genes: NP_215789

69. atp c+h2o c+ps140 c→adp c+h c+pi c+ps140 p
   ps140 c Phosphatidylserine (ditetradecanoyl, n-C14:0) [cytosol] + atp c ATP C10H12N5O13P3 [cytosol] + h2o c H2O H2O [cytosol] => pi c Phosphate [cytosol] + adp c ADP C10H12N5O10P2 [cytosol] + h c H+ [cytosol] + ps140 p Phosphatidylserine (ditetradecanoyl, n-C14:0) [periplasm]
   Genes: NP_215789

70. atp c+h2o c+ps141 c→adp c+h c+pi c+ps141 p
   ps141 c Phosphatidylserine (ditetradec-7-enoyl, n-C14:1) [cytosol] + atp c ATP C10H12N5O13P3 [cytosol] + h2o c H2O H2O [cytosol] => pi c Phosphate [cytosol] + ps141 p Phosphatidylserine (ditetradec-7-enoyl, n-C14:1) [periplasm] + adp c ADP C10H12N5O10P2 [cytosol] + h c H+ [cytosol]
   Genes: NP_215789

71. atp c+h2o c+pe161 c→adp c+h c+pi c+pe161 p
   pe161 c Phosphatidylethanolamine (dihexadec-9enoyl, n-C16:1) [cytosol] + atp c ATP C10H12N5O13P3 [cytosol] + h2o c H2O H2O [cytosol] => pi c Phosphate [cytosol] + adp c ADP C10H12N5O10P2 [cytosol] + h c H+ [cytosol] + pe161 p Phosphatidylethanolamine (dihexadec-9enoyl, n-C16:1) [periplasm]
   Genes: NP_215789

72. atp c+h2o c+pe140 c→adp c+h c+pi c+pe140 p
   pe140 c Phosphatidylethanolamine (ditetradecanoyl, n-C14:0) [cytosol] + atp c ATP C10H12N5O13P3 [cytosol] + h2o c H2O H2O [cytosol] => pi c Phosphate [cytosol] + adp c ADP C10H12N5O10P2 [cytosol] + h c H+ [cytosol] + pe140 p Phosphatidylethanolamine (ditetradecanoyl, n-C14:0) [periplasm]
   Genes: NP_215789

73. atp c+h2o c+pe160 c→adp c+h c+pi c+pe160 p
   pe160 c Phosphatidylethanolamine (dihexadecanoyl, n-C16:0) [cytosol] + atp c ATP C10H12N5O13P3 [cytosol] + h2o c H2O H2O [cytosol] => pi c Phosphate [cytosol] + adp c ADP C10H12N5O10P2 [cytosol] + h c H+ [cytosol] + pe160 p Phosphatidylethanolamine (dihexadecanoyl, n-C16:0) [periplasm]
   Genes: NP_215789

74. atp c+h2o c+pe141 c→adp c+h c+pi c+pe141 p
   pe141 c Phosphatidylethanolamine (ditetradec-7-enoyl, n-C14:1) [cytosol] + atp c ATP C10H12N5O13P3 [cytosol] + h2o c H2O H2O [cytosol] => pi c Phosphate [cytosol] + pe141 p Phosphatidylethanolamine (ditetradec-7-enoyl, n-C14:1) [periplasm] + adp c ADP C10H12N5O10P2 [cytosol] + h c H+ [cytosol]
   Genes: NP_215789

75. atp c+h2o c+ps160 c→adp c+h c+pi c+ps160 p
   ps160 c Phosphatidylserine (dihexadecanoyl, n-C16:0) [cytosol] + atp c ATP C10H12N5O13P3 [cytosol] + h2o c H2O H2O [cytosol] => pi c Phosphate [cytosol] + adp c ADP C10H12N5O10P2 [cytosol] + h c H+ [cytosol] + ps160 p Phosphatidylserine (dihexadecanoyl, n-C16:0) [periplasm]
   Genes: NP_215789

76. atp c+cobalt2 c+h2o c→adp c+h c+pi c+cobalt2 p
   cobalt2 c Co2+ [cytosol] + atp c ATP C10H12N5O13P3 [cytosol] + h2o c H2O H2O [cytosol] => pi c Phosphate [cytosol] + adp c ADP C10H12N5O10P2 [cytosol] + h c H+ [cytosol] + cobalt2 p Co2+ [periplasm]
   Genes: NP_215985 or NP_218260

77. atp c+h2o c+pa120 c→adp c+h c+pi c+pa120 p
   pa120 c 1,2-didodecanoyl-sn-glycerol 3-phosphate [cytosol] + atp c ATP C10H12N5O13P3 [cytosol] + h2o c H2O H2O [cytosol] => pi c Phosphate [cytosol] + adp c ADP C10H12N5O10P2 [cytosol] + h c H+ [cytosol] + pa120 p 1,2-didodecanoyl-sn-glycerol 3-phosphate [periplasm]
   Genes: NP_215789

78. atp c+h2o c+hghhlipa c→adp c+h c+pi c+hghhlipa p
   hghhlipa c Heptosyl-glucosyl-heptosyl-heptosyl-kdo2-lipidA [cytosol] + atp c ATP C10H12N5O13P3 [cytosol] + h2o c H2O H2O [cytosol] => pi c Phosphate [cytosol] + adp c ADP C10H12N5O10P2 [cytosol] + h c H+ [cytosol] + hghhlipa p Heptosyl-glucosyl-heptosyl-heptosyl-kdo2-lipidA [periplasm]
   Genes: NP_215789

79. atp c+h2o c+ni2 p→adp c+h c+ni2 c+pi c, EC 3.6.3.24
   ni2 p Nickel [periplasm] + atp c ATP C10H12N5O13P3 [cytosol] + h2o c H2O H2O [cytosol] => pi c Phosphate [cytosol] + adp c ADP C10H12N5O10P2 [cytosol] + h c H+ [cytosol] + ni2 c Nickel [cytosol]
   Genes: NP_217787 or NP_215484 or NP_214617 or NP_214606

80. atp c+h2o c+pg141 c→adp c+h c+pi c+pg141 p
   pg141 c Phosphatidylglycerol (ditetradec-7-enoyl, n-C14:1) [cytosol] + atp c ATP C10H12N5O13P3 [cytosol] + h2o c H2O H2O [cytosol] => pi c Phosphate [cytosol] + adp c ADP C10H12N5O10P2 [cytosol] + h c H+ [cytosol] + pg141 p Phosphatidylglycerol (ditetradec-7-enoyl, n-C14:1) [periplasm]
   Genes: NP_215789

81. atp c+h2o c+pg120 c→adp c+h c+pi c+pg120 p
   pg120 c Phosphatidylglycerol (didodecanoyl, n-C12:0) [cytosol] + atp c ATP C10H12N5O13P3 [cytosol] + h2o c H2O H2O [cytosol] => pi c Phosphate [cytosol] + adp c ADP C10H12N5O10P2 [cytosol] + h c H+ [cytosol] + pg120 p Phosphatidylglycerol (didodecanoyl, n-C12:0) [periplasm]
   Genes: NP_215789

82. atp c+h2o c+pgp181 c→adp c+h c+pi c+pgp181 p
   pgp181 c Phosphatidylglycerophosphate (dioctadec-11-enoyl, n-C18:1) [cytosol] + atp c ATP C10H12N5O13P3 [cytosol] + h2o c H2O H2O [cytosol] => pi c Phosphate [cytosol] + adp c ADP C10H12N5O10P2 [cytosol] + h c H+ [cytosol] + pgp181 p Phosphatidylglycerophosphate (dioctadec-11-enoyl, n-C18:1) [periplasm]
   Genes: NP_215789

83. atp c+h2o c+ps120 c→adp c+h c+pi c+ps120 p
   ps120 c Phosphatidylserine (didodecanoyl, n-C12:0) [cytosol] + atp c ATP C10H12N5O13P3 [cytosol] + h2o c H2O H2O [cytosol] => pi c Phosphate [cytosol] + ps120 p Phosphatidylserine (didodecanoyl, n-C12:0) [periplasm] + adp c ADP C10H12N5O10P2 [cytosol] + h c H+ [cytosol]
   Genes: NP_215789

84. atp c+h2o c+pgp160 c→adp c+h c+pi c+pgp160 p
   pgp160 c Phosphatidylglycerophosphate (dihexadecanoyl, n-C16:0) [cytosol] + atp c ATP C10H12N5O13P3 [cytosol] + h2o c H2O H2O [cytosol] => pi c Phosphate [cytosol] + adp c ADP C10H12N5O10P2 [cytosol] + h c H+ [cytosol] + pgp160 p Phosphatidylglycerophosphate (dihexadecanoyl, n-C16:0) [periplasm]
   Genes: NP_215789

85. atp c+h2o c+pgp180 c→adp c+h c+pi c+pgp180 p
   pgp180 c Phosphatidylglycerophosphate (dioctadecanoyl, n-C18:0) [cytosol] + atp c ATP C10H12N5O13P3 [cytosol] + h2o c H2O H2O [cytosol] => pi c Phosphate [cytosol] + adp c ADP C10H12N5O10P2 [cytosol] + h c H+ [cytosol] + pgp180 p Phosphatidylglycerophosphate (dioctadecanoyl, n-C18:0) [periplasm]
   Genes: NP_215789

86. atp c+h2o c+pe120 c→adp c+h c+pi c+pe120 p
   pe120 c Phosphatidylethanolamine (didodecanoyl, n-C12:0) [cytosol] + atp c ATP C10H12N5O13P3 [cytosol] + h2o c H2O H2O [cytosol] => pi c Phosphate [cytosol] + pe120 p Phosphatidylethanolamine (didodecanoyl, n-C12:0) [periplasm] + adp c ADP C10H12N5O10P2 [cytosol] + h c H+ [cytosol]
   Genes: NP_215789

87. na1 p+hco3 p⇌hco3 c+na1 c
   na1 p Sodium [periplasm] + hco3 p Bicarbonate [periplasm] <=> na1 c Sodium [cytosol] + hco3 c Bicarbonate [cytosol]
   Genes: NP_216903

88. 2.0uaagmda c→2.0h c+2.0udcpdp c+murein5p5p p
   2 uaagmda c Undecaprenyl-diphospho-N-acetylmuramoyl-(N-acetylglucosamine)-L-ala-D-glu-meso-2,6-diaminopimeloyl-D-ala-D-ala [cytosol] => 2 h c H+ [cytosol] + murein5p5p p Two linked disacharide pentapeptide murein units (uncrosslinked, middle of chain) [periplasm] + 2 udcpdp c Undecaprenyl diphosphate [cytosol]
   Genes: YP_177687 or NP_216679

89. atp c+h2o c+icolipacy c→adp c+h c+pi c+icolipacy p
   icolipacy_c_Inner core oligosaccharide lipid A (Synechococcus elongatus 7942) [cytosol] + atp c ATP C10H12N5O13P3 [cytosol] + h2o c H2O H2O [cytosol] => pi c Phosphate [cytosol] + adp c ADP C10H12N5O10P2 [cytosol] + h c H+ [cytosol] + icolipacy_p_Inner core oligosaccharide lipid A (Synechococcus elongatus 7942) [periplasm]
   Genes: NP_215865 or NP_215788 or NP_215789

90. atp c+cu2 c+h2o c→adp c+h c+pi c+cu2 u, EC 3.6.3.4
   cu2 c Copper [cytosol] + atp c ATP C10H12N5O13P3 [cytosol] + h2o c H2O H2O [cytosol] => pi c Phosphate [cytosol] + adp c ADP C10H12N5O10P2 [cytosol] + h c H+ [cytosol] + cu2 u Copper [thylakoid]
   Genes: NP_217787 or NP_215484 or NP_214617 or NP_214606

91. atp c+cu2 c+h2o c→adp c+h c+pi c+cu2 p, EC 3.6.3.4
   cu2 c Copper [cytosol] + atp c ATP C10H12N5O13P3 [cytosol] + h2o c H2O H2O [cytosol] => pi c Phosphate [cytosol] + adp c ADP C10H12N5O10P2 [cytosol] + h c H+ [cytosol] + cu2 p Copper [periplasm]
   Genes: NP_217787 or NP_215484 or NP_214617 or NP_214606

92. atp c+h2o c+cu2 p→adp c+cu2 c+h c+pi c, EC 3.6.3.4
   cu2 p Copper [periplasm] + atp c ATP C10H12N5O13P3 [cytosol] + h2o c H2O H2O [cytosol] => pi c Phosphate [cytosol] + adp c ADP C10H12N5O10P2 [cytosol] + h c H+ [cytosol] + cu2 c Copper [cytosol]
   Genes: NP_217787 or NP_215484 or NP_214617 or NP_214606

93. k c+nh4 p→nh4 c+k p
   nh4 p Ammonium [periplasm] + k c Potassium [cytosol] => k p Potassium [periplasm] + nh4 c Ammonium [cytosol]
   Genes: NP_217436

94. atp c+h2o c+k p→adp c+k c+pi c+h p, EC 3.6.3.10, 3.6.3.12
   k p Potassium [periplasm] + atp c ATP C10H12N5O13P3 [cytosol] + h2o c H2O H2O [cytosol] => pi c Phosphate [cytosol] + adp c ADP C10H12N5O10P2 [cytosol] + h p H+ [periplasm] + k c Potassium [cytosol]